One subsystem of blankName (saracardoso/Metabolic_Models), a genome-scale metabolic model of Homo sapiens: 8 reactions and 40 genes.

- 2-acyl-1-alkyl-sn-glycero-3-phosphate + H2O → 1-alkyl-2-acylglycerol + Pi in the cytosol. MAR07598 (EC 3.1.3.4), encoded by PLPP1 or LPIN2 or PLPPR2 or PLPPR4 or PLPPR3 or LPIN3 or LPIN1 or PLPP2 or PLPP5 or PLPP3 or PLPP4. Closed in the default model.
- 1-alkyl-2-acylglycerol + CDP-choline → 1-radyl-2-acyl-sn-glycero-3-phosphocholine + CMP + H+ in the cytosol. MAR07600 (EC 2.7.8.2), encoded by CHPT1 or CEPT1. Closed in the default model.
- 1-radyl-2-acyl-sn-glycero-3-phosphocholine + H2O → 1-organyl-2-lyso-sn-glycero-3-phosphocholine + H+ + fatty acid pool in the cytosol. MAR07615 (EC 3.1.1.4), encoded by PLA2G10 or PLA2G3 or PLA2G4C or PLA2G4A or PLA2G2D or PLA2G12A or PLA2G5 or PLA2G12B or PLA2G2F or PLA2G4D or PLB1 or PLA2G4F or JMJD7-PLA2G4B or PLA2G1B or PLAAT3 or PLA2G6 or PLA2G2C or PLA2G4E or PLA2G2A or PLA2G2E or PLA2G4B. Closed in the default model.
- 1-organyl-2-lyso-sn-glycero-3-phosphocholine + acyl-CoA pool → 1-radyl-2-acyl-sn-glycero-3-phosphocholine + CoA in the cytosol. MAR07614 (EC 2.3.1.23), encoded by LPCAT2 or LPCAT3 or LPCAT1 or LPCAT4. Closed in the default model.
- 1-alkyl-2-acetyl-sn-glycerol + CDP-choline ⇌ 2-acetyl-1-alkyl-sn-glycero-3-phosphocholine + CMP + H+ in the cytosol. MAR07610 (EC 2.7.8.2), encoded by CHPT1 or CEPT1.
- 2 H+ + 2 NADPH + acyl-CoA pool → CoA + 2 NADP+ + Hydroxy Alkyl Chain in the peroxisome. fatty acyl-CoA reduction, encoded by FAR2 or FAR1.
- 1-(1-alkenyl)-sn-glycero-3-phosphoethanolamine + acyl-CoA pool → CoA + O-1-alk-1-enyl-2-acyl-sn-glycero-3-phosphoethanolamine in the cytosol. MAR07602 (EC 2.3.1.23), encoded by LPCAT2 or LPCAT3 or LPCAT1 or LPCAT4. Closed in the default model.
- H2O + O-1-alk-1-enyl-2-acyl-sn-glycero-3-phosphoethanolamine → 1-(1-alkenyl)-sn-glycero-3-phosphoethanolamine + H+ + fatty acid pool in the cytosol. MAR07603 (EC 3.1.1.4), encoded by PLA2G10 or PLA2G3 or PLA2G4C or PLA2G4A or PLA2G2D or PLA2G12A or PLA2G5 or PLA2G12B or PLA2G2F or PLA2G4D or PLB1 or PLA2G4F or JMJD7-PLA2G4B or PLA2G1B or PLAAT3 or PLA2G6 or PLA2G2C or PLA2G4E or PLA2G2A or PLA2G2E or PLA2G4B. Closed in the default model.

Subsystem: Ether lipid metabolism